# Cardiolipin Biosynthesis CL(a-13:0/a-25:0/i-24:0/i-17:0) (SMP0045251, PW046155)

Organism: Homo sapiens
Category: Disease

## Description
Cardiolipin (CL) is an important component of the inner mitochondrial membrane where it constitutes about 20% of the total lipid composition. It is essential for the optimal function of numerous enzymes that are involved in mitochondrial energy metabolism. (Wikipedia) Cardiolipin biosynthesis occurs mainly in the mitochondria, but there also exists an alternative synthesis route for CDP-diacylglycerol that takes place in the endoplasmic reticulum. This second route may supplement this pathway. All membrane-localized enzymes are coloured dark green in the image. First, dihydroxyacetone phosphate (or glycerone phosphate) from glycolysis is used by the cytosolic enzyme glycerol-3-phosphate dehydrogenase [NAD(+)] to synthesize sn-glycerol 3-phosphate. Second, the mitochondrial outer membrane enzyme glycerol-3-phosphate acyltransferase esterifies an acyl-group to the sn-1 position of sn-glycerol 3-phosphate to form 1-acyl-sn-glycerol 3-phosphate (lysophosphatidic acid or LPA). Third, the enzyme 1-acyl-sn-glycerol-3-phosphate acyltransferase converts LPA into phosphatidic acid (PA or 1,2-diacyl-sn-glycerol 3-phosphate) by esterifying an acyl-group to the sn-2 position of the glycerol backbone. PA is then transferred to the inner mitochondrial membrane to continue cardiolipin synthesis. Fourth, magnesium-dependent phosphatidate cytidylyltransferase catalyzes the conversion of PA into CDP-diacylglycerol. Fifth, CDP-diacylglycerol--glycerol-3-phosphate 3-phosphatidyltransferase synthesizes phosphatidylglycerophosphate (PGP). Sixth, phosphatidylglycerophosphatase and protein-tyrosine phosphatase dephosphorylates PGP to form phosphatidylglycerol (PG). Last, cardiolipin synthase catalyzes the synthesis of cardiolipin by transferring a phosphatidyl group from a second CDP-diacylglycerol to PG. It requires a divalent metal cation cofactor. Newly synthesized cardiolipins undergo remodeling, a process carried out by the enzyme tafazzin. A mutated tafazzin gene disrupts this post-synthetic remodeling and causes Barth syndrome (BTHS), an X-linked human disease (PMID: 16973164). BTHS patients seem to lack acyl specificity and consequently, many potential cardiolipin species can exist (PMID: 16226238).

## Proteins
Phosphatidate cytidylyltransferase 2 (CDS2, O95674); Cardiolipin synthase (CRLS1, Q9UJA2); CDP-diacylglycerol--glycerol-3-phosphate 3-phosphatidyltransferase, mitochondrial (PGS1, Q32NB8); Glycerol-3-phosphate acyltransferase 1, mitochondrial (GPAM, Q9HCL2); Glycerol-3-phosphate dehydrogenase [NAD(+)], cytoplasmic (GPD1, P21695); Phosphatidylglycerophosphatase and protein-tyrosine phosphatase 1 (PTPMT1, Q8WUK0); 1-acyl-sn-glycerol-3-phosphate acyltransferase epsilon (AGPAT5, Q9NUQ2)

## Metabolites
Anteisopentacosanoyl-CoA; Anteisotridecanoyl-CoA; CDP-DG(a-13:0/a-25:0); CDP-DG(i-24:0/i-17:0); CL(a-13:0/a-25:0/i-24:0/i-17:0); Coenzyme A; Cytidine monophosphate; Cytidine triphosphate; Dihydroxyacetone phosphate; Glycerol 3-phosphate; Hydrogen Ion; LPA(a-13:0/0:0); NAD; NADH; PA(a-13:0/a-25:0); PG(a-13:0/a-25:0); PGP(a-13:0/a-25:0); Phosphate; Pyrophosphate; Water

## Reactions and transport
1. NADH + Dihydroxyacetone phosphate + Hydrogen Ion => NAD + Glycerol 3-phosphate; catalyst: Glycerol-3-phosphate dehydrogenase [NAD(+)], cytoplasmic (GPD1)
2. Anteisotridecanoyl-CoA + Glycerol 3-phosphate => Coenzyme A + LPA(a-13:0/0:0); catalyst: Glycerol-3-phosphate acyltransferase 1, mitochondrial (GPAM)
3. Anteisopentacosanoyl-CoA + LPA(a-13:0/0:0) => Coenzyme A + PA(a-13:0/a-25:0); catalyst: 1-acyl-sn-glycerol-3-phosphate acyltransferase epsilon (AGPAT5)
4. Cytidine triphosphate + PA(a-13:0/a-25:0) => CDP-DG(a-13:0/a-25:0) + Pyrophosphate; catalyst: Phosphatidate cytidylyltransferase 2 (CDS2); EC 2.7.7.41
5. CDP-DG(a-13:0/a-25:0) + Glycerol 3-phosphate => PGP(a-13:0/a-25:0) + Cytidine monophosphate; catalyst: CDP-diacylglycerol--glycerol-3-phosphate 3-phosphatidyltransferase, mitochondrial (PGS1); EC 2.7.8.5
6. PGP(a-13:0/a-25:0) + Water => PG(a-13:0/a-25:0) + Phosphate; catalyst: Phosphatidylglycerophosphatase and protein-tyrosine phosphatase 1 (PTPMT1)
7. CDP-DG(i-24:0/i-17:0) + PG(a-13:0/a-25:0) => CL(a-13:0/a-25:0/i-24:0/i-17:0) + Cytidine monophosphate; catalyst: Cardiolipin synthase (CRLS1)

## Linked pathways
Glycolysis via Dihydroxyacetone phosphate

## References
PMID 16678169, PMID 21173190, PMID 22409430, PMID 18238778, PMID 16460752, PMID 24549054, PMID 7772607, PMID 14702039, PMID 17974005